One subsystem of IAI1 (PaulineGHG/aucomana), a genome-scale metabolic model of an organism or community that the file does not name: 8 reactions and 16 genes.

- D-glycerate + ATP → H+ + 2-phospho-D-glycerate + ADP in the cytosol. glycerate kinase II, encoded by (ECIAI1_0516) or (ECIAI1_3272).
- 2-phospho-D-glycerate ⇌ H2O + phosphoenolpyruvate in the cytosol. putative enolase/dehydratase, encoded by (ECIAI1_4169) or (ECIAI1_2887) or (ECIAI1_1631).
- phosphoenolpyruvate + hydrogencarbonate → phosphate + oxaloacetate in the cytosol. phosphoenolpyruvate carboxylase, encoded by ECIAI1_4164.
- (S)-malate + NAD+ ⇌ oxaloacetate + NADH + H+ in the cytosol. malate dehydrogenase, (decarboxylating, NAD-requiring) (malic enzyme), encoded by (ECIAI1_3378) or (ECIAI1_1483) or (ECIAI1_0839) or (ECIAI1_2294) or (ECIAI1_3742).
- 2-phospho-D-glycerate ⇌ 3-phospho-D-glycerate in the cytosol. phosphoglyceromutase 1, encoded by (ECIAI1_0723) or (ECIAI1_4620) or (ECIAI1_3785).
- L-serine + a tetrahydrofolate ⇌ a 5,10-methylenetetrahydrofolate + glycine + H2O in the cytosol. serine hydroxymethyltransferase, encoded by ECIAI1_2604.
- D-glycerate + NAD(P)+ ⇌ hydroxypyruvate + NAD(P)H + H+ in the cytosol. 2-oxo-carboxylic acid reductase (glyoxalate reductase) (2-ketoaldonate reductase), encoded by ECIAI1_3718.
- formaldehyde + a tetrahydrofolate → a 5,10-methylenetetrahydrofolate + H2O in the cytosol. formaldehyde thf binding, no gene assigned.

Subsystem: formaldehyde assimilation I (serine pathway)